Transport, Outer Membrane in an organism or community that the file does not name
Subsystem of SRR9221959.asm1 (Gibbons-Lab/2021_microbiome_course_data), a genome-scale metabolic model of an organism or community that the file does not name. It holds 31 reactions.
The model file names no subsystems; reactions are grouped by the subsystem or pathway that their identifiers have in BiGG, VMH, KEGG or MetaCyc, so a group may be only a fragment of its pathway.

1. 1,4-alpha-D-glucan transport via diffusion (extracellular to periplasm) irreversible, EC 2.4.1.161
   1,4-alpha-D-glucan [extracellular space] → 1,4-alpha-D-glucan [periplasm]

2. 2 5 diketo D gluconate transport via diffusion  extracellular to periplasm
   2,5-diketo-D-gluconate [extracellular space] ⇌ 2,5-diketo-D-gluconate [periplasm]

3. P-aminobenzoyl glutamate transport via diffusion (extracellular to periplasm)
   4-aminobenzoyl-glutamate [extracellular space] ⇌ 4-aminobenzoyl-glutamate [periplasm]

4. Ai2 transport, outer membrane
   (2R,4S)-2-methyl-2,3,3,4-tetrahydroxytetrahydrofuran [extracellular space] ⇌ (2R,4S)-2-methyl-2,3,3,4-tetrahydroxytetrahydrofuran [periplasm]

5. L Alaninylhistidine transport via diffusion  extracellular to periplasm
   L alaninylhistidine [extracellular space] ⇌ L alaninylhistidine [periplasm]

6. L Alaninylleucine transport via diffusion  extracellular to periplasm
   L alaninylleucine [extracellular space] ⇌ L alaninylleucine [periplasm]

7. L Alaninylthreonine transport via diffusion  extracellular to periplasm
   L alaninylthreonine [extracellular space] ⇌ L alaninylthreonine [periplasm]

8. L Alaninyltryptophan transport via diffusion  extracellular to periplasm
   L alaninyltryptophan [extracellular space] ⇌ L alaninyltryptophan [periplasm]

9. Benzoate transport via diffusion (extracellular to periplasm)
   Benzoate [extracellular space] ⇌ Benzoate [periplasm]

10. L Carnosine transport via diffusion  extracellular to periplasm
   L-Carnosine [extracellular space] ⇌ L-Carnosine [periplasm]

11. Co transport via diffusion (extracellular to periplasm)
   Carbon monoxide [extracellular space] ⇌ Carbon monoxide [periplasm]
   Genes: none (spontaneous)

12. Creatine transport via diffusion  extracellular to periplasm
   Creatine cytosol [extracellular space] ⇌ Creatine cytosol [periplasm]

13. FAD transport, outer membrane
   FAD [periplasm] ⇌ FAD [extracellular space]

14. Ferric-dicitrate transport via ton system (extracellular)
   Fe(III)dicitrate [extracellular space] + H+ [periplasm] → Fe(III)dicitrate [periplasm] + H+ [cytosol]

15. Fe-enterobactin transport via ton system (extracellular)
   Fe-enterobactin [extracellular space] + H+ [periplasm] → Fe-enterobactin [periplasm] + H+ [cytosol]

16. FMN transport, outer membrane
   FMN C17H19N4O9P [periplasm] ⇌ FMN C17H19N4O9P [extracellular space]

17. L Glycinylglutamine transport via diffusion  extracellular to periplasm
   L glycinylglutamine [extracellular space] ⇌ L glycinylglutamine [periplasm]

18. L Histidinylglycine transport via diffusion  extracellular to periplasm
   L glycinylglutamate [extracellular space] ⇌ L glycinylglutamate [periplasm]

19. L Glycinylglycine transport via diffusion  extracellular to periplasm
   Glycylglycine [extracellular space] ⇌ Glycylglycine [periplasm]

20. L Glycinylmethionine transport via diffusion  extracellular to periplasm
   L Glycinylmethionine [extracellular space] ⇌ L Glycinylmethionine [periplasm]

21. L GlyPhe transport via diffusion  extracellular to periplasm
   Glycylphenylalanine [extracellular space] ⇌ Glycylphenylalanine [periplasm]

22. L Glycinylserine transport via diffusion  extracellular to periplasm
   L glycinylserine [extracellular space] ⇌ L glycinylserine [periplasm]

23. Bicarbonate transport via diffusion (extracellular to periplasm)
   Bicarbonate [extracellular space] ⇌ Bicarbonate [periplasm]

24. L Histidinylglycine transport via diffusion  extracellular to periplasm
   L histidinylglycine [extracellular space] ⇌ L histidinylglycine [periplasm]

25. L Histidinylhistidine transport via diffusion  extracellular to periplasm
   L histidinylhistidine [extracellular space] ⇌ L histidinylhistidine [periplasm]

26. Indole 3 acetate transport  exterior
   Indole 3 acetate [periplasm] ⇌ Indole 3 acetate [extracellular space]

27. Leucylleucine transport via diffusion  extracellular to periplasm
   Leucylleucine [extracellular space] ⇌ Leucylleucine [periplasm]

28. MaltoseMaltotriose transport via diffusion (extracellular to periplasm) irreversible
   Maltose [extracellular space] → Maltose [periplasm]

29. Nitrogen exchange, diffusion (extra-organism to periplasm)
   Nitrogen [extracellular space] ⇌ Nitrogen [periplasm]

30. Salmochelin S4 Fe III transport via ton system extracellular
   H+ [periplasm] + Salmochelin-S4-Fe-III [extracellular space] → H+ [cytosol] + Salmochelin-S4-Fe-III [periplasm]

31. Trinitrotoluene transport via diffusion  extracellular to periplasm  irreversible
   2 4 6 Trinitrotoluene [extracellular space] → 2 4 6 Trinitrotoluene [periplasm]